purine nucleobases degradation II (anaerobic) in an organism or community that the file does not name
Subsystem of Mergem of  translated to metanetx (mergem v1.1.0) (natJimenez/eukaryo_methods), a genome-scale metabolic model of an organism or community that the file does not name. It holds 6 reactions and 17 genes.

reaction | equation | compartment | EC | gene rule | PMID
MNXR115620: formimidoyltetrahydrofolate cyclodeaminase | a 5-formiminotetrahydrofolate + 2 H+ <=> ammonium + a 5,10-methenyltetrahydrofolate | cytosol | - | gp_EGV__NINE____EIGHT____ZERO____THREE____THREE______FOUR____SIX______ONE__ | -
MNXR116053: methenyltetrahydrofolate cyclohydrolase | a 5,10-methenyltetrahydrofolate + H2O <=> a 10-formyltetrahydrofolate + H+ | cytosol | - | gp_EGW__ZERO____NINE____NINE____SIX____TWO______FOUR____SIX______ONE__ or gp_EGW__ONE____ZERO____NINE____FIVE____ONE______FOUR____SIX______ONE__ or gp_EGV__NINE____TWO____ONE____EIGHT____NINE______FOUR____SIX______ONE__ or gp_EGV__NINE____FIVE____NINE____THREE____SIX______FOUR____SIX______ONE__ or gp_EGW__ZERO____ONE____ZERO____ZERO____THREE______FOUR____SIX______ONE__ or gp_EGV__NINE____NINE____SEVEN____SIX____FIVE______FOUR____SIX______ONE__ | -
MNXR116057: methylenetetrahydrofolate dehydrogenase | a 5,10-methylenetetrahydrofolate + NADP+ <=> a 5,10-methenyltetrahydrofolate + NADPH | cytosol | - | gp_EGW__ZERO____NINE____NINE____SIX____TWO______FOUR____SIX______ONE__ or gp_EGW__ONE____ZERO____NINE____FIVE____ONE______FOUR____SIX______ONE__ or gp_EGV__NINE____FIVE____NINE____THREE____SIX______FOUR____SIX______ONE__ or gp_EGW__ZERO____ONE____ZERO____ZERO____THREE______FOUR____SIX______ONE__ or gp_EGV__NINE____NINE____SEVEN____SIX____FIVE______FOUR____SIX______ONE__ | -
MNXR115952: 5,10-methylenetetrahydrofolate:glycine hydroxymethyltransferase | L-serine + a tetrahydrofolate <=> glycine + a 5,10-methylenetetrahydrofolate + H2O | cytosol | - | gp_EGW__ZERO____TWO____TWO____SIX____SEVEN______FOUR____SIX______ONE__ or gp_EGW__ZERO____ONE____TWO____SEVEN____NINE______FOUR____SIX______ONE__ | -
MNXR100464: guanine deaminase | H+ + H2O + guanine => ammonium + xanthine | cytosol | - | gp_EGW__ONE____ZERO____ONE____EIGHT____ZERO______FOUR____SIX______ONE__ or gp_EGW__ONE____TWO____SIX____THREE____EIGHT______FOUR____SIX______ONE__ | -
MNXR105225: xanthine:NAD+ oxidoreductase | xanthine + NAD+ + H2O <=> urate + NADH + H+ | cytosol | - | gp_EGW__ZERO____NINE____TWO____NINE____THREE______FOUR____SIX______ONE__ or gp_EGW__ONE____ONE____NINE____SEVEN____SEVEN______FOUR____SIX______ONE__ or gp_EGV__NINE____NINE____FOUR____FIVE____ZERO______FOUR____SIX______ONE__ or gp_EGW__ONE____ONE____NINE____SEVEN____EIGHT______FOUR____SIX______ONE__ or gp_EGV__NINE____TWO____ONE____SEVEN____SIX______FOUR____SIX______ONE__ or gp_EGV__NINE____NINE____FOUR____FIVE____ONE______FOUR____SIX______ONE__ | -

Genes: gp_EGV__NINE____EIGHT____ZERO____THREE____THREE______FOUR____SIX______ONE__, gp_EGW__ZERO____TWO____TWO____SIX____SEVEN______FOUR____SIX______ONE__, gp_EGW__ZERO____ONE____TWO____SEVEN____NINE______FOUR____SIX______ONE__, gp_EGW__ONE____ZERO____ONE____EIGHT____ZERO______FOUR____SIX______ONE__, gp_EGW__ONE____TWO____SIX____THREE____EIGHT______FOUR____SIX______ONE__, gp_EGW__ZERO____NINE____NINE____SIX____TWO______FOUR____SIX______ONE__, gp_EGW__ONE____ZERO____NINE____FIVE____ONE______FOUR____SIX______ONE__, gp_EGV__NINE____TWO____ONE____EIGHT____NINE______FOUR____SIX______ONE__, gp_EGV__NINE____FIVE____NINE____THREE____SIX______FOUR____SIX______ONE__, gp_EGW__ZERO____ONE____ZERO____ZERO____THREE______FOUR____SIX______ONE__, gp_EGV__NINE____NINE____SEVEN____SIX____FIVE______FOUR____SIX______ONE__, gp_EGW__ZERO____NINE____TWO____NINE____THREE______FOUR____SIX______ONE__, gp_EGW__ONE____ONE____NINE____SEVEN____SEVEN______FOUR____SIX______ONE__, gp_EGV__NINE____NINE____FOUR____FIVE____ZERO______FOUR____SIX______ONE__, gp_EGW__ONE____ONE____NINE____SEVEN____EIGHT______FOUR____SIX______ONE__, gp_EGV__NINE____TWO____ONE____SEVEN____SIX______FOUR____SIX______ONE__, gp_EGV__NINE____NINE____FOUR____FIVE____ONE______FOUR____SIX______ONE__